Pathway: Phenylalanine, tyrosine and tryptophan biosynthesis - Mycolicibacterium neoaurum VKM Ac-1815D
KEGG pathway mne00400
Organism: Mycolicibacterium neoaurum VKM Ac-1815D (Prokaryotes > Bacteria > Actinomycetota > Mycolicibacterium)
Genes are placed on KEGG's reference pathway by orthology. The organism may not use every step.
Class: Metabolism > Amino acid metabolism

[Shikimate pathway, phosphoenolpyruvate + erythrose-4P => chorismate (module M00022, complete in this genome)]
(1) Phosphoenolpyruvate + D-Erythrose 4-phosphate => 2-Dehydro-3-deoxy-D-arabino-heptonate 7-phosphate. Phosphoenolpyruvate + D-Erythrose 4-phosphate + H2O <=> 2-Dehydro-3-deoxy-D-arabino-heptonate 7-phosphate + Orthophosphate (R01826, EC 2.5.1.54). Catalysed by 3-deoxy-7-phosphoheptulonate synthase: D174_12260, D174_17860.
(2) 2-Dehydro-3-deoxy-D-arabino-heptonate 7-phosphate => 3-Dehydroquinate. 2-Dehydro-3-deoxy-D-arabino-heptonate 7-phosphate <=> 3-Dehydroquinate + Orthophosphate (R03083, EC 4.2.3.4). Catalysed by 3-dehydroquinate synthase: D174_12840.
(3) 3-Dehydroquinate <=> 3-Dehydroshikimate. 3-Dehydroquinate <=> 3-Dehydroshikimate + H2O (R03084, EC 4.2.1.10). Catalysed by 3-dehydroquinate dehydratase II: D174_08670.
(4) 3-Dehydroshikimate <=> Shikimate. Reaction R02413. No gene is listed for this step.
(5) Shikimate => Shikimate 3-phosphate. ATP + Shikimate <=> ADP + Shikimate 3-phosphate (R02412, EC 2.7.1.71). Catalysed by shikimate kinase: D174_12835.
(6) Shikimate 3-phosphate <=> 5-O-(1-Carboxyvinyl)-3-phosphoshikimate. Phosphoenolpyruvate + Shikimate 3-phosphate <=> Orthophosphate + 5-O-(1-Carboxyvinyl)-3-phosphoshikimate (R03460, EC 2.5.1.19). Catalysed by 3-phosphoshikimate 1-carboxyvinyltransferase: D174_08580.
(7) 5-O-(1-Carboxyvinyl)-3-phosphoshikimate => Chorismate. 5-O-(1-Carboxyvinyl)-3-phosphoshikimate <=> Chorismate + Orthophosphate (R01714, EC 4.2.3.5). Catalysed by chorismate synthase: D174_12830.

[Tryptophan biosynthesis, chorismate => tryptophan (module M00023, partly present)]
(1) Chorismate => Anthranilate. Chorismate + Ammonia <=> Anthranilate + Pyruvate + H2O (R00985, EC 4.1.3.27). Catalysed by anthranilate synthase component I: D174_13975. Alternatively: Chorismate + L-Glutamine <=> Anthranilate + Pyruvate + L-Glutamate (R00986, EC 4.1.3.27). Catalysed by anthranilate synthase component I: D174_13975.
(2) Anthranilate <=> N-(5-Phospho-D-ribosyl)anthranilate. Reaction R01073. No gene is listed for this step.
(3) N-(5-Phospho-D-ribosyl)anthranilate <=> 1-(2-Carboxyphenylamino)-1-deoxy-D-ribulose 5-phosphate (R03509, EC 5.3.1.24). Catalysed by phosphoribosyl isomerase A: D174_13925.
(4) 1-(2-Carboxyphenylamino)-1-deoxy-D-ribulose 5-phosphate <=> Indoleglycerol phosphate. 1-(2-Carboxyphenylamino)-1-deoxy-D-ribulose 5-phosphate <=> Indoleglycerol phosphate + CO2 + H2O (R03508, EC 4.1.1.48). Catalysed by indole-3-glycerol phosphate synthase: D174_13985.
(5) Indoleglycerol phosphate <=> L-Tryptophan. L-Serine + Indoleglycerol phosphate <=> L-Tryptophan + D-Glyceraldehyde 3-phosphate + H2O (R02722, EC 4.2.1.20). Catalysed by tryptophan synthase alpha chain: D174_13995; tryptophan synthase beta chain: D174_13990.

[Phenylalanine biosynthesis, chorismate => phenylpyruvate => phenylalanine (module M00024, partly present)]
(1) Chorismate <=> Prephenate (R01715, EC 5.4.99.5). Catalysed by chorismate mutase: D174_09890, D174_22545.
(2) Prephenate => Phenylpyruvate. Prephenate <=> Phenylpyruvate + H2O + CO2 (R01373, EC 4.2.1.51). Catalysed by prephenate dehydratase: D174_00540.
(3) Phenylpyruvate <=> L-Phenylalanine. L-Phenylalanine + 2-Oxoglutarate <=> Phenylpyruvate + L-Glutamate (R00694, EC 2.6.1.9). Catalysed by histidinol-phosphate aminotransferase: D174_00230, D174_13910, D174_18205.

[Tyrosine biosynthesis, chorismate => HPP => tyrosine (module M00025, partly present)]
(1) Chorismate <=> Prephenate. Reaction R01715 (D174_09890, D174_22545), as in step 1 of module M00024.
(2) Prephenate <=> 3-(4-Hydroxyphenyl)pyruvate. Prephenate + NAD+ <=> 3-(4-Hydroxyphenyl)pyruvate + CO2 + NADH + H+ (R01728, EC 1.3.1.12). Catalysed by prephenate dehydrogenase: D174_00150.
(3) 3-(4-Hydroxyphenyl)pyruvate <=> L-Tyrosine. L-Tyrosine + 2-Oxoglutarate <=> 3-(4-Hydroxyphenyl)pyruvate + L-Glutamate (R00734, EC 2.6.1.9). Catalysed by histidinol-phosphate aminotransferase: D174_00230, D174_13910, D174_18205.

[Further reactions]
  L-Arogenate => L-Phenylalanine. L-Arogenate <=> L-Phenylalanine + H2O + CO2 (R00691, EC 4.2.1.51). Catalysed by prephenate dehydratase: D174_00540.
  Indoleglycerol phosphate <=> Indole. Indoleglycerol phosphate <=> Indole + D-Glyceraldehyde 3-phosphate (R02340, EC 4.2.1.20). Catalysed by tryptophan synthase alpha chain: D174_13995; tryptophan synthase beta chain: D174_13990.
  Indole => L-Tryptophan. L-Serine + Indole <=> L-Tryptophan + H2O (R00674, EC 4.2.1.20). Catalysed by tryptophan synthase alpha chain: D174_13995; tryptophan synthase beta chain: D174_13990.

[Modules complete in this genome]
  Shikimate pathway, phosphoenolpyruvate + erythrose-4P => chorismate (M00022)
